One subsystem of ecKmarx_batch (ecModels, model), a genome-scale metabolic model of an organism that the file does not name: 23 reactions and 26 genes.

- ATP + L-cysteine + tRNA(Cys), cytoplasmic → AMP + Cys-tRNA(Cys) + diphosphate in the cytoplasm. L-Cysteine:tRNA(Cys) ligase (AMP-forming) (EC 6.1.1.16), encoded by KLMA_10137.
- ATP + L-cysteine + tRNA(Cys), mitochondrial → AMP + Cys-tRNA(Cys) + diphosphate in the mitochondrion. L-Cysteine:tRNA(Cys) ligase (AMP-forming) (EC 6.1.1.16), encoded by KLMA_10137.
- ATP + L-histidine + tRNA(His), cytoplasmic → AMP + diphosphate + His-tRNA(His) in the cytoplasm. L-Histidine:tRNA(His) ligase (AMP-forming) (EC 6.1.1.21), encoded by HARS.
- ATP + L-histidine + tRNA(His), mitochondrial → AMP + diphosphate + His-tRNA(His) in the mitochondrion. L-Histidine:tRNA(His) ligase (AMP-forming) (EC 6.1.1.21), encoded by HARS.
- ATP + L-asparagine + tRNA(Asn), cytoplasmic → AMP + Asn-tRNA(Asn) + diphosphate in the cytoplasm. L-Asparagine:tRNA(Asn) ligase (AMP-forming) (EC 6.1.1.22), encoded by DED81 or SLM5.
- ATP + L-glutamine + tRNA(Gln), cytoplasmic → AMP + diphosphate + Gln-tRNA(Gln) + H+ in the cytoplasm. L-Glutamine:tRNA(Gln) ligase (AMP-forming) (EC 6.1.1.18), encoded by GLN4.
- ATP + L-glycine + tRNA(Gly), cytoplasmic → AMP + diphosphate + Gly-tRNA(Gly) + H+ in the cytoplasm. glycine:tRNA(Gly) ligase (AMP-forming) (EC 6.1.1.14), encoded by GRS1.
- ATP + L-methionine + tRNA(Met), cytoplasmic → AMP + diphosphate + Met-tRNA(Met) in the cytoplasm. L-Methionine:tRNAMet ligase (AMP-forming) (EC 6.1.1.10), encoded by MES1 or MSM1.
- ATP + L-phenylalanine + tRNA(Phe), cytoplasmic → AMP + diphosphate + Phe-tRNA(Phe) in the cytoplasm. L-Phenylalanine:tRNA(Ala) ligase (AMP-forming) (EC 6.1.1.20), encoded by FRS1 or FRS2 or pheS.
- ATP + L-proline + tRNA(Pro), cytoplasmic → AMP + diphosphate + H+ + Pro-tRNA(Pro) in the cytoplasm. L-proline:tRNA(Pro) ligase (AMP-forming) (EC 6.1.1.15), encoded by AIM10 or KLMA_10435.
- ATP + L-serine + tRNA(Ser), cytoplasmic → AMP + diphosphate + H+ + Ser-tRNA(Ser) in the cytoplasm. L-Serine:tRNA(Ser) ligase (AMP-forming) (EC 6.1.1.11), encoded by DIA4 or SES1.
- ATP + L-threonine + tRNA(Thr), cytoplasmic → AMP + diphosphate + Thr-tRNA(Thr) in the cytoplasm. L-Threonine:tRNA(Thr) ligase (AMP-forming) (EC 6.1.1.3), encoded by MST1 or THS1.
- ATP + L-aspartate + tRNA(Asp), cytoplasmic → AMP + Asp-tRNA(Asp) + diphosphate in the cytoplasm. L-Aspartate:tRNA(Asp) ligase (AMP-forming) (EC 6.1.1.12, 6.1.1.23), encoded by DPS1 or MSD1.
- ATP + L-tyrosine + tRNA(Tyr), cytoplasmic → pmet_r_1101 in the cytoplasm. L-Tyrosine:tRNA(Tyr) ligase (AMP-forming) (arm), encoded by MSY1 or TYS1.
- pmet_r_1101 + 6.0386e-05 prot_W0T8L0 → AMP + diphosphate + Tyr-tRNA(Tyr) in the cytoplasm. L-Tyrosine:tRNA(Tyr) ligase (AMP-forming) (No1), encoded by MSY1.
- pmet_r_1101 + 6.0386e-05 prot_W0T9M1 → AMP + diphosphate + Tyr-tRNA(Tyr) in the cytoplasm. L-Tyrosine:tRNA(Tyr) ligase (AMP-forming) (No2), encoded by TYS1.
- ATP + L-alanine + tRNA(Ala), cytoplasmic + 2.3148e-06 prot_W0TCJ3 → Ala-tRNA(Ala) + AMP + diphosphate + H+ in the cytoplasm. L-Alanine:tRNA(Ala) ligase (AMP-forming) (No1), encoded by ALA1.
- ATP + L-lysine + tRNA(Lys), cytoplasmic → pmet_r_1106 in the cytoplasm. L-Lysine:tRNALys ligase (AMP-forming) (arm), encoded by KRS1 or MSK1.
- pmet_r_1106 + 6.0783e-06 prot_W0TBE8 → AMP + diphosphate + Lys-tRNA(Lys) in the cytoplasm. L-Lysine:tRNALys ligase (AMP-forming) (No1), encoded by KRS1.
- pmet_r_1106 + 6.0783e-06 prot_W0TFK4 → AMP + diphosphate + Lys-tRNA(Lys) in the cytoplasm. L-Lysine:tRNALys ligase (AMP-forming) (No2), encoded by MSK1.
- ATP + H2O + L-glutamine + L-glutamyl-tRNA(Gln) → pmet_r_1112 in the cytoplasm. Glu-tRNA(Gln):L-glutamine amido-ligase(ADP-forming) (arm), encoded by HER2 or PET112.
- pmet_r_1112 + 4.5537e-05 prot_W0T3Y2 → ADP + Gln-tRNA(Gln) + 2 H+ + L-glutamate + phosphate in the cytoplasm. Glu-tRNA(Gln):L-glutamine amido-ligase(ADP-forming) (No1), encoded by HER2.
- pmet_r_1112 + 4.3403e-05 prot_W0TIM9 → ADP + Gln-tRNA(Gln) + 2 H+ + L-glutamate + phosphate in the cytoplasm. Glu-tRNA(Gln):L-glutamine amido-ligase(ADP-forming) (No2), encoded by PET112.

Subsystem: Aminoacyl-tRNA biosynthesis